One subsystem of EMBL GEMs Parascardovia denticolens DSM 10105 JCM 12538, a genome-scale metabolic model of Parascardovia denticolens DSM 10105 JCM 12538: 8 reactions and 6 genes.
The model file names no subsystems; reactions are grouped by the subsystem or pathway that their identifiers have in BiGG, VMH, KEGG or MetaCyc, so a group may be only a fragment of its pathway.

1. Calcium transport via ABC system, EC 3.6.3.8
   ATP [cytosol] + H2O [cytosol] + Calcium [extracellular space] → ADP [cytosol] + Calcium [cytosol] + H+ [cytosol] + Phosphate [cytosol]
   Genes: WP_006289309.1 or WP_006290827.1

2. Cytochrome oxidase bo3 (ubiquinol-8: 2.5 protons)
   2.5 H+ [cytosol] + 0.5 O2 [cytosol] + Ubiquinol-8 [cytosol] → H2O [cytosol] + Ubiquinone-8 [cytosol] + 2.5 H+ [extracellular space]

3. NADPH Quinone Reductase (Ubiquinone-8)
   H+ + NADPH + Ubiquinone-8 → NADP+ + Ubiquinol-8  (cytosol)
   Genes: WP_006289325.1 or WP_006290092.1

4. NADPH Quinone Reductase (Menaquinone-8)
   H+ + Menaquinone 8 + NADPH → Menaquinol 8 + NADP+  (cytosol)
   Genes: WP_006290092.1

5. Succinate dehyrdogenase
   FADH2 + Ubiquinone-8 → FAD + Ubiquinol-8  (cytosol)

6. Thioredoxin reductase (NADPH), EC 1.8.1.9
   H+ + NADPH + Oxidized thioredoxin → NADP+ + Reduced thioredoxin  (cytosol)
   Genes: WP_006289710.1 or WP_006289996.1

7. Dimethyl sulfoxide reductase (Demethylmenaquinol 8)
   2-Demethylmenaquinol 8 [cytosol] + Dimethyl sulfoxide [extracellular space] → 2-Demethylmenaquinone 8 [cytosol] + Dimethyl sulfide [extracellular space] + H2O [extracellular space]

8. NADPH Quinone Reductase (2-Demethylmenaquinone-8)
   2-Demethylmenaquinone 8 + H+ + NADPH → 2-Demethylmenaquinol 8 + NADP+  (cytosol)
   Genes: WP_006290092.1

Subsystem: Oxidative Phosphorylation